One subsystem of Lactobacillus helveticus H9 (Tjmoutinho/Lactobacillus), a genome-scale metabolic model of Lactobacillus helveticus H9: 7 reactions and 4 genes.
The model file names no subsystems; reactions are grouped by the subsystem or pathway that their identifiers have in BiGG, VMH, KEGG or MetaCyc, so a group may be only a fragment of its pathway.

- H2O + N-acetyl-LL-2,6-diaminopimelate <-> Acetate + LL-2,6-Diaminopimelate in the cytosol. N6-Acetyl-LL-2,6-diaminoheptanedioate amidohydrolase (EC 3.5.1.47), encoded by 767456_._3_._peg_._893.
- LL-2,6-Diaminopimelate <-> meso-2,6-Diaminopimelate in the cytosol. LL-2,6-Diaminoheptanedioate 2-epimerase (EC 5.1.1.7), encoded by 767456_._3_._peg_._889.
- H+ + meso-2,6-Diaminopimelate -> CO2 + L-Lysine in the cytosol. meso-2,6-diaminoheptanedioate carboxy-lyase (L-lysine-forming) (EC 4.1.1.20), encoded by 767456_._3_._peg_._891.
- ATP + meso-2,6-Diaminopimelate + UDP-N-acetylmuramoyl-L-alanyl-D-glutamate -> ADP + Phosphate + H+ + UDP-N-acetylmuramoyl-L-alanyl-D-gamma-glutamyl-meso-2-6-diaminopimelate in the cytosol. UDP-N-acetylmuramoyl-L-alanyl-D-glutamate:(L)-meso-2,6-diaminoheptanedioate gamma-ligase (ADP-forming) (EC 6.3.2.13), no gene assigned.
- ATP + Ala-Ala + UDP-N-acetylmuramoyl-L-alanyl-D-gamma-glutamyl-meso-2-6-diaminopimelate -> ADP + Phosphate + H+ + UDP-N-acetylmuramoyl-L-alanyl-D-glutamyl-6-carboxy-L-lysyl-D-alanyl- D-alanine in the cytosol. UDP-N-acetylmuramoyl-L-alanyl-D-glutamyl-meso-2,6-diaminoheptanedioate:D-alanyl-D-alanine ligase(ADP-forming) (EC 6.3.2.10, 6.3.2.15), no gene assigned.
- L-2-Amino-6-oxopimelate -> H2O + H+ + tetrahydrodipicolinate in the cytosol. rxn03012 (EC 3.5.99.-), no gene assigned.
- H2O + Acetyl-CoA + tetrahydrodipicolinate <-> CoA + L-2-Acetamido-6-oxopimelate in the cytosol. Acetyl-CoA:L-2,3,4,5-tetrahydrodipicolinate N2-acetyltransferase (EC 2.3.1.89), encoded by 767456_._3_._peg_._892.

Subsystem: Lysine biosynthesis